One subsystem of C_beijerinckii_13821 (DriesClose/Validation-PaRMMoSaHN), a genome-scale metabolic model of an organism or community that the file does not name: 33 reactions and 1 gene.

reaction | equation | compartment | EC | gene rule | PMID
Butanoate:CoA ligase (AMP-forming) | ATP + CoA + Butyrate → PPi + H+ + AMP + Butyryl-CoA | cytosol | 6.2.1.3 | EGBHEG_01720 | -
Palmitate:CoA ligase (AMP-forming) | ATP + CoA + Palmitate → PPi + H+ + AMP + Palmitoyl-CoA | cytosol | 6.2.1.3 | EGBHEG_01720 | -
FACOAL140(ISO) | ATP + CoA + fa1 → PPi + AMP + fa1coa | cytosol | 6.2.1.3 | EGBHEG_01720 | -
FACOAL150(anteiso) | ATP + CoA + fa4 → PPi + AMP + fa4coa | cytosol | 6.2.1.3 | EGBHEG_01720 | -
FACOAL150(ISO) | ATP + CoA + fa3 → PPi + AMP + fa3coa | cytosol | 6.2.1.3 | EGBHEG_01720 | -
FACOAL160(ISO) | ATP + CoA + fa6 → PPi + AMP + fa6coa | cytosol | 6.2.1.3 | EGBHEG_01720 | -
FACOAL170(anteiso) | ATP + CoA + fa12 → PPi + AMP + fa12coa | cytosol | 6.2.1.3 | EGBHEG_01720 | -
FACOAL170(ISO) | ATP + CoA + fa11 → PPi + AMP + fa11coa | cytosol | 6.2.1.3 | EGBHEG_01720 | -
acyl-coenzyme A ligase | ATP + CoA + Myristic acid → PPi + H+ + AMP + Myristoyl-CoA | cytosol | 6.2.1.3 | EGBHEG_01720 | -
fatty-acid-CoA ligase (decanoate transport via vectoral Co-A coupling) | ATP [cytosol] + CoA [cytosol] + H+ [extracellular space] + Decanoate [extracellular space] → PPi [cytosol] + 2 H+ [cytosol] + AMP [cytosol] + Decanoyl-CoA [cytosol] | several | 6.2.1.3 | EGBHEG_01720 | -
fatty-acid-CoA ligase (dodecanoate transport via vectoral Co-A coupling) | ATP [cytosol] + CoA [cytosol] + H+ [extracellular space] + ddca [extracellular space] → PPi [cytosol] + 2 H+ [cytosol] + AMP [cytosol] + Lauroyl-CoA [cytosol] | several | 6.2.1.3 | EGBHEG_01720 | -
fatty-acid-CoA ligase (tetradecanoate transport via vectoral Co-A coupling) | ATP [cytosol] + CoA [cytosol] + H+ [extracellular space] + Myristic acid [extracellular space] → PPi [cytosol] + 2 H+ [cytosol] + AMP [cytosol] + Myristoyl-CoA [cytosol] | several | 6.2.1.3 | EGBHEG_01720 | -
fatty-acid-CoA ligase (tetradecenoate transport via vectoral Co-A coupling) | ATP [cytosol] + CoA [cytosol] + H+ [extracellular space] + tetradecenoate [extracellular space] → PPi [cytosol] + H+ [cytosol] + AMP [cytosol] + Tetradecenoyl-CoA [cytosol] | several | 6.2.1.3 | EGBHEG_01720 | -
fatty-acid-CoA ligase (hexadecanoate transport via vectoral Co-A coupling) | ATP [cytosol] + CoA [cytosol] + H+ [extracellular space] + Palmitate [extracellular space] → PPi [cytosol] + 2 H+ [cytosol] + AMP [cytosol] + Palmitoyl-CoA [cytosol] | several | 6.2.1.3 | EGBHEG_01720 | -
fatty-acid-CoA ligase (hexadecenoate transport via vectoral Co-A coupling) | ATP [cytosol] + CoA [cytosol] + H+ [extracellular space] + hexadecenoate [extracellular space] → PPi [cytosol] + H+ [cytosol] + AMP [cytosol] + Hexadecenoyl-CoA [cytosol] | several | 6.2.1.3 | EGBHEG_01720 | -
fatty-acid-CoA ligase (octadecanoate transport via vectoral Co-A coupling) | ATP [cytosol] + CoA [cytosol] + H+ [extracellular space] + ocdca [extracellular space] → PPi [cytosol] + 2 H+ [cytosol] + AMP [cytosol] + strcoa [cytosol] | several | 6.2.1.3 | EGBHEG_01720 | -
fatty-acid-CoA ligase (octadecenoate transport via vectoral Co-A coupling) | ATP [cytosol] + CoA [cytosol] + H+ [extracellular space] + octadecenoate [extracellular space] → PPi [cytosol] + H+ [cytosol] + AMP [cytosol] + Octadecenoyl-CoA [cytosol] | several | 6.2.1.3 | EGBHEG_01720 | -
fatty-acid-CoA ligase (hexanoate transport via vectoral Co-A coupling) | ATP [cytosol] + CoA [cytosol] + H+ [extracellular space] + Hexanoate [extracellular space] → PPi [cytosol] + 2 H+ [cytosol] + AMP [cytosol] + Hexanoyl-CoA [cytosol] | several | 6.2.1.3 | EGBHEG_01720 | -
fatty-acid-CoA ligase (octanoate transport via vectoral Co-A coupling) | ATP [cytosol] + CoA [cytosol] + H+ [extracellular space] + octanoate [extracellular space] → PPi [cytosol] + 2 H+ [cytosol] + AMP [cytosol] + Octanoyl-CoA [cytosol] | several | 6.2.1.3 | EGBHEG_01720 | -
octanoyl-CoA ligase | ATP + CoA + octanoate → PPi + H+ + AMP + Octanoyl-CoA | cytosol | 6.2.1.3 | EGBHEG_01720 | -
fatty-acid--CoA ligase (octadecynoate) | ATP + CoA + octadecynoate → PPi + AMP + Octadecynoyl-CoA | cytosol | 6.2.1.3 | EGBHEG_01720 | -
acyl-coenzyme A ligase | ATP + CoA + ocdca → PPi + H+ + AMP + strcoa | cytosol | 6.2.1.3 | EGBHEG_01720 | -
acyl-coenzyme A ligase | ATP + CoA + ddca → PPi + H+ + AMP + Lauroyl-CoA | cytosol | 6.2.1.3 | EGBHEG_01720 | -
fatty-acid--CoA ligase (decanoate), peroxisomal | ATP + CoA + Decanoate → PPi + H+ + AMP + Decanoyl-CoA | cytosol | 6.2.1.3 | EGBHEG_01720 | -
fatty-acid--CoA ligase (Iso-C16:1) | ATP + CoA + Fatty acid (Iso-C16:1) ⇌ PPi + H+ + AMP + Iso-C16:1 CoA | cytosol | 6.2.1.3 | EGBHEG_01720 | -
fatty-acid--CoA ligase (anteiso-C17:1) | ATP + CoA + Fatty acid (Anteiso-C17:1) ⇌ PPi + H+ + AMP + Anteiso-C17:1 CoA | cytosol | 6.2.1.3 | EGBHEG_01720 | -
fatty-acid--CoA ligase (Iso-C17:1) | ATP + CoA + Fatty acid (Iso-C17:1) ⇌ PPi + H+ + AMP + Iso-C17:1 CoA | cytosol | 6.2.1.3 | EGBHEG_01720 | -
fatty-acid--CoA ligase (Iso-C14:0) | ATP + CoA + fa1 → PPi + AMP + Iso-C14:0 CoA | cytosol | 6.2.1.3 | EGBHEG_01720 | -
fatty-acid--CoA ligase (anteiso-C15:0) | ATP + CoA + fa4 → PPi + AMP + Anteiso-C15:0 CoA | cytosol | 6.2.1.3 | EGBHEG_01720 | -
fatty-acid--CoA ligase (Iso-C15:0) | ATP + CoA + fa3 → PPi + AMP + Iso-C15:0 CoA | cytosol | 6.2.1.3 | EGBHEG_01720 | -
fatty-acid--CoA ligase (Iso-C16:0) | ATP + CoA + fa6 → PPi + AMP + Iso-C16:0 CoA | cytosol | 6.2.1.3 | EGBHEG_01720 | -
fatty-acid--CoA ligase (Iso-C17:0) | ATP + CoA + fa11 → PPi + AMP + Iso-C17:0 CoA | cytosol | 6.2.1.3 | EGBHEG_01720 | -
acyl coa transferase (c18:1(c9)) | ATP + CoA + Oleate → PPi + H+ + AMP + cis-octadec-9-enoyl-coa | cytosol | 6.2.1.3 | EGBHEG_01720 | -

Subsystem: gamma-linolenate biosynthesis II (animals)